Galactose metabolism in Amycolatopsis methanolica 239
Subsystem of KBase model GCF_000739085.1, a genome-scale metabolic model of Amycolatopsis methanolica 239. It holds 6 reactions and 13 genes.
The model file names no subsystems; reactions are grouped by the subsystem or pathway that their identifiers have in BiGG, VMH, KEGG or MetaCyc, so a group may be only a fragment of its pathway.

1. ATP:D-tagatose-6-phosphate 1-phosphotransferase, EC 2.7.1.11, 2.7.1.144, 2.7.1.56
   ATP + D-Tagatose 6-phosphate <=> ADP + H+ + D-Tagatose 1,6-biphosphate  (cytosol)
   Genes: AMETH_RS24400 or AMETH_RS24550

2. D-tagatose 1,6-bisphosphate D-glyceraldehyde-3-phosphate-lyase (glycerone-phosphate-forming), EC 4.1.2.40
   D-Tagatose 1,6-biphosphate <=> Glycerone-phosphate + Glyceraldehyde3-phosphate  (cytosol)
   Genes: AMETH_RS30660

3. UDPglucose 4-epimerase, EC 5.1.3.2
   UDP-glucose <=> UDP-galactose  (cytosol)
   Genes: AMETH_RS24925 and AMETH_RS11985 and AMETH_RS14245 and AMETH_RS02850 and AMETH_RS02635 and AMETH_RS27695 and AMETH_RS02530

4. UDP-D-galactopyranose furanomutase, EC 5.4.99.9
   UDP-galactose <=> UDP-D-galacto-1,4-furanose  (cytosol)
   Genes: AMETH_RS01190

5. UTP:alpha-D-galactose-1-phosphate uridylyltransferase, EC 2.7.7.10
   UTP + D-Galactose 1-phosphate <=> PPi + UDP-galactose  (cytosol)
   Genes: AMETH_RS30355

6. ATP:D-galactose 1-phosphotransferase, EC 2.7.1.6
   ATP + Galactose <=> ADP + H+ + D-Galactose 1-phosphate  (cytosol)
   Genes: AMETH_RS24920